Pathway: Glutathione metabolism - Brucella suis bv. 2 PT09172
KEGG pathway bsuv00480
Organism: Brucella suis bv. 2 PT09172 (Prokaryotes > Bacteria > Alphaproteobacteria > Brucella)
The steps and any description are KEGG's general ones. This genome's genes are matched to them by orthology.
Class: Metabolism > Metabolism of other amino acids

Glutathione biosynthesis, glutamate => glutathione (module M00118, complete in this genome)
1) L-Glutamate => gamma-L-Glutamyl-L-cysteine. ATP + L-Glutamate + L-Cysteine <=> ADP + Orthophosphate + gamma-L-Glutamyl-L-cysteine (R00894, EC 6.3.2.2). Catalysed by glutamate---cysteine ligase: BSPT2_II0701.
2) gamma-L-Glutamyl-L-cysteine => Glutathione. ATP + gamma-L-Glutamyl-L-cysteine + Glycine <=> ADP + Orthophosphate + Glutathione (R00497, EC 6.3.2.3). Catalysed by glutathione synthase: gshB (BSPT2_I1932).

Further reactions
5-Oxoproline => L-Glutamate. ATP + 5-Oxoproline + 2 H2O <=> ADP + Orthophosphate + L-Glutamate (R00251, EC 3.5.2.9). Catalysed by 5-oxoprolinase (ATP-hydrolysing): BSPT2_II0621.
NADPH + Glutathione disulfide => NADP+ + Glutathione. 2 Glutathione + NADP+ <=> Glutathione disulfide + NADPH + H+ (R00115, EC 1.8.1.7). Catalysed by glutathione reductase (NADPH): gor (BSPT2_I0690).
Cys-Gly => Glycine + L-Cysteine. Cys-Gly + H2O <=> L-Cysteine + Glycine (R00899, EC 3.4.11.1, 3.4.11.2). Catalysed by leucyl aminopeptidase: pepA (BSPT2_I1018), pepB (BSPT2_I1981); aminopeptidase N: BSPT2_I1085.
RX + Glutathione => R-S-Glutathione. RX + Glutathione <=> Halide + R-S-Glutathione (R03522, EC 2.5.1.18). Catalysed by glutathione S-transferase: BSPT2_I1004, BSPT2_I1509, BSPT2_II0955, BSPT2_II0997, BSPT2_I0749.
R-S-Cysteinylglycine => S-Substituted L-cysteine + Glycine. R-S-Cysteinylglycine + H2O <=> S-Substituted L-cysteine + Glycine (R04951, EC 3.4.11.1, 3.4.11.2). Catalysed by leucyl aminopeptidase: pepA, pepB; aminopeptidase N: BSPT2_I1085.
Glutathione <=> Cys-Gly + 5-Oxoproline (R11861, EC 4.3.2.7). Catalysed by glutathione-specific gamma-glutamylcyclotransferase: BSPT2_I1791.
Glutathione => Glutathione disulfide. 2 Glutathione + ROOH <=> Glutathione disulfide + H2O + ROH (R12578, EC 1.11.1.27). Catalysed by glutaredoxin/glutathione-dependent peroxiredoxin: BSPT2_I1223.
NADP+ => NADPH. Isocitrate + NADP+ <=> 2-Oxoglutarate + CO2 + NADPH + H+ (R00267, EC 1.1.1.42). Catalysed by isocitrate dehydrogenase: BSPT2_I0501.
NADP+ => NADPH. 6-Phospho-D-gluconate + NADP+ <=> D-Ribulose 5-phosphate + CO2 + NADPH + H+ (R01528, EC 1.1.1.44). Catalysed by 6-phosphogluconate dehydrogenase: gnd (BSPT2_II0076).
NADP+ => NADPH. beta-D-Glucose 6-phosphate + NADP+ <=> D-Glucono-1,5-lactone 6-phosphate + NADPH + H+ (R02736, EC 1.1.1.363, 1.1.1.49). Catalysed by glucose-6-phosphate 1-dehydrogenase: zwf (BSPT2_II0717).
L-Ornithine => Putrescine. L-Ornithine <=> Putrescine + CO2 (R00670, EC 4.1.1.17). Catalysed by ornithine decarboxylase: BSPT2_II0065.

Modules complete in this genome
Glutathione biosynthesis, glutamate => glutathione (M00118)
